One subsystem of 1235829.3 (emmamglass/PATHGENN), a genome-scale metabolic model of Streptococcus pyogenes A20: 3 reactions and 3 genes.
The model file names no subsystems; reactions are grouped by the subsystem or pathway that their identifiers have in BiGG, VMH, KEGG or MetaCyc, so a group may be only a fragment of its pathway.
Gene identifiers with a prefix, such as spy:SPy_2103, appear to be sequence matches in KEGG and can belong to other species.

- 4-Methylcatechol + O2 → 2-Hydroxy-5-methyl-cis,cis-muconic semialdehyde + H+ in the cytosol. 4-Methylcatechol:oxygen 2,3-oxidoreductase(decyclizing) (EC 1.13.11.2), encoded by spy:SPy_2103 or too:C7K38_03785.
- 3-Methylcatechol + O2 → 2-Hydroxy-6-oxo-hept-2,4-dienoate + H+ in the cytosol. 3-Methylcatechol:oxygen 2,3-oxidoreductase(decyclizing) (EC 1.13.11.2), encoded by spy:SPy_2103 or too:C7K38_03785.
- 2-Hydroxy-5-methyl-cis,cis-muconate ⇌ 2-Oxo-5-methyl-cis-muconate in the cytosol. 2-Hydroxy-5-Methyl-Cis,Cis-Muconate 2-Oxo-5-Methyl-Cis-Muconate Isomerase (EC 5.3.2.-), encoded by spy:SPy_1139.

Subsystem: Xylene degradation